638617.0 (lanl/friendlyNets): Starch and sucrose metabolism
Organism: Bifidobacterium bohemicum
5 reactions and 10 genes.
The model file names no subsystems; reactions are grouped by the subsystem or pathway that their identifiers have in BiGG, VMH, KEGG or MetaCyc, so a group may be only a fragment of its pathway.

- H2O + Maltose => 2 D-Glucose in the cytosol. maltose glucohydrolase (EC 3.2.1.20), encoded by SCB90509.1 or SCB90162.1.
- TRHL + Phosphate <=> beta-D-Glucose 1-phosphate + D-Glucose in the cytosol. alpha,alpha-Trehalose:orthophosphate beta-D-glucosyltransferase (EC 2.4.1.64), encoded by SCB87188.1 and SCB87188.1.
- Phosphate + Maltose <=> D-Glucose + beta-D-Glucose 1-phosphate in the cytosol. Maltose:phosphate 1-beta-D-glucosyltransferase (EC 2.4.1.8), encoded by SCB87188.1.
- Phosphate + CELB <=> D-Glucose + Glucose-1-phosphate in the cytosol. cellobiose:phosphate alpha-D-glucosyltransferase (EC 2.4.1.20), encoded by SCC12134.1.
- CELB + H2O => 2 D-Glucose in the cytosol. cellobiose glucohydrolase (EC 3.2.1.21, 3.2.1.74), encoded by SCB75744.1 or SCC12926.1 or SCC07160.1 or SCC12296.1 or SCC12950.1 or SCC12967.1.

Genes: SCB90509.1, SCB90162.1, SCB87188.1, SCB75744.1, SCC12926.1, SCC07160.1, SCC12296.1, SCC12950.1, SCC12967.1, SCC12134.1